Galactose metabolism in Ligilactobacillus salivarius
Subsystem of Lactobacillus salivarius strain KLW004 (Tjmoutinho/Lactobacillus), a genome-scale metabolic model of Ligilactobacillus salivarius. It holds 12 reactions and 17 genes.
The model file names no subsystems; reactions are grouped by the subsystem or pathway that their identifiers have in BiGG, VMH, KEGG or MetaCyc, so a group may be only a fragment of its pathway.

reaction | equation | compartment | EC | gene rule | PMID
UTP:D-Tagatose 6-phosphate 1-phosphotransferase | UTP + D-Tagatose 6-phosphate ⇌ UDP + H+ + D-Tagatose 1,6-biphosphate | cytosol | 2.7.1.11 | 1624__SBML_DOT]SBML_DOT__peg_._194 or 1624__SBML_DOT]SBML_DOT__peg_._32 or 1624__SBML_DOT]SBML_DOT__peg_._721 or 1624__SBML_DOT]SBML_DOT__peg_._786 | -
CTP:D-Tagatose 6-phosphate 1-phosphotransferase | CTP + D-Tagatose 6-phosphate ⇌ H+ + CDP + D-Tagatose 1,6-biphosphate | cytosol | 2.7.1.11 | 1624__SBML_DOT]SBML_DOT__peg_._194 or 1624__SBML_DOT]SBML_DOT__peg_._32 or 1624__SBML_DOT]SBML_DOT__peg_._721 or 1624__SBML_DOT]SBML_DOT__peg_._786 | -
ATP:D-tagatose-6-phosphate 1-phosphotransferase | ATP + D-Tagatose 6-phosphate ⇌ ADP + H+ + D-Tagatose 1,6-biphosphate | cytosol | 2.7.1.11, 2.7.1.144, 2.7.1.56 | 1624__SBML_DOT]SBML_DOT__peg_._67 or 1624__SBML_DOT]SBML_DOT__peg_._2046 or (1624__SBML_DOT]SBML_DOT__peg_._194 or 1624__SBML_DOT]SBML_DOT__peg_._32 or 1624__SBML_DOT]SBML_DOT__peg_._721 or 1624__SBML_DOT]SBML_DOT__peg_._786) or 1624__SBML_DOT]SBML_DOT__peg_._1890 | -
ITP:D-Tagatose 6-phosphate 1-phosphotransferase | ITP + D-Tagatose 6-phosphate ⇌ H+ + IDP + D-Tagatose 1,6-biphosphate | cytosol | 2.7.1.11 | 1624__SBML_DOT]SBML_DOT__peg_._194 or 1624__SBML_DOT]SBML_DOT__peg_._32 or 1624__SBML_DOT]SBML_DOT__peg_._721 or 1624__SBML_DOT]SBML_DOT__peg_._786 | -
UDPglucose 4-epimerase | UDP-glucose ⇌ UDP-galactose | cytosol | 5.1.3.2 | 1624__SBML_DOT]SBML_DOT__peg_._1891 or 1624__SBML_DOT]SBML_DOT__peg_._2217 or 1624__SBML_DOT]SBML_DOT__peg_._275 or 1624__SBML_DOT]SBML_DOT__peg_._33 | -
UDP-D-galactopyranose furanomutase | UDP-galactose ⇌ UDP-D-galacto-1,4-furanose | cytosol | 5.4.99.9 | 1624__SBML_DOT]SBML_DOT__peg_._513 or 1624__SBML_DOT]SBML_DOT__peg_._806 | -
UTP:alpha-D-galactose-1-phosphate uridylyltransferase | UTP + D-Galactose 1-phosphate ⇌ PPi + UDP-galactose | cytosol | 2.7.7.10 | 1624__SBML_DOT]SBML_DOT__peg_._1892 or 1624__SBML_DOT]SBML_DOT__peg_._1922 | -
a-galactosidase (stachyose) | H2O + Stachyose → Galactose + Melitose | cytosol | 3.2.1.22 | 1624__SBML_DOT]SBML_DOT__peg_._1893 or 1624__SBML_DOT]SBML_DOT__peg_._975 | -
melibiose galactohydrolase | H2O + Melibiose ⇌ D-Glucose + Galactose | cytosol | 3.2.1.22 | 1624__SBML_DOT]SBML_DOT__peg_._1893 or 1624__SBML_DOT]SBML_DOT__peg_._975 | -
ATP:D-galactose 1-phosphotransferase | ATP + Galactose ⇌ ADP + H+ + D-Galactose 1-phosphate | cytosol | 2.7.1.6 | 1624__SBML_DOT]SBML_DOT__peg_._1890 | -
Raffinose galactohydrolase | H2O + Melitose → Sucrose + Galactose | cytosol | 3.2.1.22 | 1624__SBML_DOT]SBML_DOT__peg_._1893 or 1624__SBML_DOT]SBML_DOT__peg_._975 | -
rxn03838 | H2O + Manninotriose → Galactose + Melibiose | cytosol | 3.2.1.22 | 1624__SBML_DOT]SBML_DOT__peg_._1893 or 1624__SBML_DOT]SBML_DOT__peg_._975 | -